De Novo Triacylglycerol Biosynthesis TG(20:0/20:4(5Z,8Z,11Z,14Z)/24:1(15Z)) (SMP0019259, PW020134)

Organism: Homo sapiens
Category: Metabolic

Summary:
A triglyceride (TG, triacylglycerol, TAG, or triacylglyceride) is an ester derived from glycerol and three fatty acids. Triglycerides are the main constituents of body fat in humans and other animals, as well as vegetable fat. They are also present in the blood to enable the bidirectional transference of adipose fat and blood glucose from the liver, and are a major component of human skin oils. (Wikipedia) De novo biosynthesis of triglycerides is also known as the phosphatidic acid pathway, and it is mainly associated with the liver and adipose tissue. All membrane-localized enzymes are coloured dark green in the image. First, dihydroxyacetone phosphate (or glycerone phosphate) from glycolysis is used by the cytosolic enzyme glycerol-3-phosphate dehydrogenase [NAD(+)] to synthesize sn-glycerol 3-phosphate. Second, the mitochondrial outer membrane enzyme glycerol-3-phosphate acyltransferase esterifies an acyl-group to the sn-1 position of sn-glycerol 3-phosphate to form 1-acyl-sn-glycerol 3-phosphate (lysophosphatidic acid or LPA). The next three steps are localized to the endoplasmic reticulum membrane. The enzyme 1-acyl-sn-glycerol-3-phosphate acyltransferase converts LPA into phosphatidic acid (1,2-diacyl-sn-glycerol 3-phosphate) by esterifying an acyl-group to the sn-2 position of the glycerol backbone. Next, magnesium-dependent phosphatidate phosphatase catalyzes the conversion of phosphatidic acid into diacylglycerol. Last, the enzyme diacylglycerol O-acyltransferase synthesizes triacylglycerol from diacylglycerol and a fatty acyl-CoA.

Reactions:
1. NADH + Dihydroxyacetone phosphate + Hydrogen Ion => NAD + Glycerol 3-phosphate; catalysed by Glycerol-3-phosphate dehydrogenase [NAD(+)], cytoplasmic (GPD1)
2. Eicosanoyl-CoA + Glycerol 3-phosphate => Coenzyme A + LPA(20:0/0:0); catalysed by Glycerol-3-phosphate acyltransferase 1, mitochondrial (GPAM)
3. LPA(20:0/0:0) + Arachidonyl-CoA => Coenzyme A + PA(20:0/20:4(5Z,8Z,11Z,14Z)); catalysed by 1-acyl-sn-glycerol-3-phosphate acyltransferase alpha (AGPAT1)
4. Water + PA(20:0/20:4(5Z,8Z,11Z,14Z)) => DG(20:0/20:4(5Z,8Z,11Z,14Z)/0:0) + Phosphate; catalysed by Phosphatidate phosphatase LPIN1 (LPIN1)
5. Nervonoyl-CoA + DG(20:0/20:4(5Z,8Z,11Z,14Z)/0:0) => Coenzyme A + TG(20:0/20:4(5Z,8Z,11Z,14Z)/24:1(15Z)); catalysed by Diacylglycerol O-acyltransferase 1 (DGAT1)

Linked pathways:
Glycolysis via Dihydroxyacetone phosphate

Proteins:
Glycerol-3-phosphate acyltransferase 1, mitochondrial (GPAM, Q9HCL2); Glycerol-3-phosphate dehydrogenase [NAD(+)], cytoplasmic (GPD1, P21695); 1-acyl-sn-glycerol-3-phosphate acyltransferase alpha (AGPAT1, Q99943); Diacylglycerol O-acyltransferase 1 (DGAT1, O75907); Phosphatidate phosphatase LPIN1 (LPIN1, Q14693)

Metabolites:
Arachidonyl-CoA; Coenzyme A; DG(20:0/20:4(5Z,8Z,11Z,14Z)/0:0); Dihydroxyacetone phosphate; Eicosanoyl-CoA; Glycerol 3-phosphate; Hydrogen Ion; LPA(20:0/0:0); NAD; NADH; Nervonoyl-CoA; PA(20:0/20:4(5Z,8Z,11Z,14Z)); Phosphate; TG(20:0/20:4(5Z,8Z,11Z,14Z)/24:1(15Z)); Water

References:
PMID 18238778, PMID 21873652, PMID 16214399, PMID 8944226, PMID 24549054, PMID 7772607, PMID 14702039, PMID 17974005